Serotonin and melatonin biosynthesis in an organism or community that the file does not name
Subsystem of iRno_heart (BonnieDougherty/Cardiotoxicity), a genome-scale metabolic model of an organism or community that the file does not name. It holds 20 reactions and 30 genes.

- O2 + tetrahydrobiopterin + tryptophan -> 4alpha-hydroxytetrahydrobiopterin + 5-hydroxy-L-tryptophan in the cytosol. RCR13934 (EC 1.14.16.4), encoded by 24848 or 317675.
- 5-hydroxy-L-tryptophan -> CO2 + serotonin in the cytosol. RCR10427 (EC 4.1.1.28), encoded by 24311. PMID 11513473.
- H2O + O2 + serotonin -> 5-hydroxyindoleacetaldehyde + H2O2 + NH3 in the cytosol. RCR10428 (EC 1.4.3.4), encoded by 25750 or 29253.
- 5-hydroxyindoleacetaldehyde + H2O + NAD+ -> 5-hydroxyindoleacetate + H+ + NADH in the cytosol. RCR10994 (EC 1.2.1.3), encoded by 291450 or 29539 or 64040 or 65183 or 298079. PMID 8155713, 8605195.
- 5-hydroxyindoleacetate + SAM -> 5-methoxyindoleacetate + SAH in the cytosol. RCR13941 (EC 2.1.1.4), encoded by 246281.
- 5-hydroxyindoleacetaldehyde + H2O + O2 -> 5-hydroxyindoleacetate + H2O2 in the cytosol. RCR10995 (EC 1.2.3.1), encoded by 316421 or 316424 or 493909 or 54349. PMID 11569919, 16143537, 20038499.
- 5-hydroxyindoleacetaldehyde + H+ + NADPH <-> 5-hydroxytryptophol + NADP+ in the cytosol. RCR13940 (EC 1.1.1.1), encoded by 100145871 or 171178 or 362474 or 310903 or 29646 or 24172. PMID 10336614.
- 5-hydroxytryptophol + SAM -> 5-methoxytryptophol + SAH in the cytosol. RCR14723 (EC 2.1.1.6), encoded by 24267 or 308868. PMID 7743212, 11821057.
- O2 + serotonin -> formyl-5-hydroxykynurenamine in the cytosol. RCR13939 (EC 1.13.11.52), encoded by 66029 or 681319. PMID 1061163.
- acetyl-CoA + serotonin -> CoA + N-acetyl-serotonin in the cytosol. RCR14717 (EC 2.3.1.87), encoded by 25120.
- N-acetyl-serotonin + SAM -> melatonin + SAH in the cytosol. RCR14718 (EC 2.1.1.4), encoded by 246281.
- melatonin + O2 -> formyl-N-acetyl-5-methoxykynurenamine in the cytosol. RCR10993 (EC 1.13.11.52), encoded by 66029 or 681319. PMID 12044950, 4814344.
- 6-hydroxymelatonin + H+ <-> hydroxide + melatonin in the cytosol. RCR13935 (EC 1.14.14.1), encoded by 24296 or 24297 or 25426. PMID 12044950.
- hydroxide + melatonin <-> melatonin radical in the cytosol. RCR13937, no gene assigned. PMID 12044950.
- cyclic-3-hydroxymelatonin + H2O <-> hydroxide + melatonin radical in the cytosol. RCR13938, no gene assigned. PMID 12044950.
- 6-hydroxy-1,2,3,4-tetrahydro-beta-carboline + H2O <-> formaldehyde + serotonin in the cytosol. RCR14720, no gene assigned. PMID 8891913.
- SAM + serotonin -> N-methylserotonin + SAH in the cytosol. RCR14721 (EC 2.1.1.49), encoded by 368066.
- N-methylserotonin + SAM <-> bufotenine + SAH in the cytosol. RCR14722 (EC 2.1.1.49), encoded by 368066.
- formate + H2O + N-acetyl-5-methoxykynuramine -> formyl-N-acetyl-5-methoxykynurenamine + 2 H+ + H2O2 in the cytosol. RCR13936, no gene assigned. PMID 12044950.
- 6-hydroxymelatonin-sulfate + 2 H+ <-> 6-hydroxymelatonin + sulfite in the cytosol. RCR14719 (EC 2.8.2.-), no gene assigned.